Cardiolipin Biosynthesis CL(a-13:0/a-13:0/i-15:0/i-15:0) (SMP0043814, PW044718)

Organism: Homo sapiens
Category: Disease

Reactions and transport
1. NADH + Dihydroxyacetone phosphate + Hydrogen Ion => NAD + Glycerol 3-phosphate; catalysed by Glycerol-3-phosphate dehydrogenase [NAD(+)], cytoplasmic (GPD1)
2. Anteisotridecanoyl-CoA + Glycerol 3-phosphate => Coenzyme A + LPA(a-13:0/0:0); catalysed by Glycerol-3-phosphate acyltransferase 1, mitochondrial (GPAM)
3. Anteisotridecanoyl-CoA + LPA(a-13:0/0:0) => Coenzyme A + PA(a-13:0/a-13:0); catalysed by 1-acyl-sn-glycerol-3-phosphate acyltransferase epsilon (AGPAT5)
4. Cytidine triphosphate + PA(a-13:0/a-13:0) => CDP-DG(a-13:0/a-13:0) + Pyrophosphate; catalysed by Phosphatidate cytidylyltransferase 2 (CDS2); EC 2.7.7.41
5. CDP-DG(a-13:0/a-13:0) + Glycerol 3-phosphate => Cytidine monophosphate + PGP(a-13:0/a-13:0); catalysed by CDP-diacylglycerol--glycerol-3-phosphate 3-phosphatidyltransferase, mitochondrial (PGS1); EC 2.7.8.5
6. Water + PGP(a-13:0/a-13:0) => Phosphate + PG(a-13:0/a-13:0); catalysed by Phosphatidylglycerophosphatase and protein-tyrosine phosphatase 1 (PTPMT1)
7. PG(a-13:0/a-13:0) + CDP-DG(i-15:0/i-15:0) => Cytidine monophosphate + CL(a-13:0/a-13:0/i-15:0/i-15:0); catalysed by Cardiolipin synthase (CRLS1)

Linked pathways
Glycolysis via Dihydroxyacetone phosphate

Proteins
Phosphatidate cytidylyltransferase 2 (CDS2, O95674); Cardiolipin synthase (CRLS1, Q9UJA2); CDP-diacylglycerol--glycerol-3-phosphate 3-phosphatidyltransferase, mitochondrial (PGS1, Q32NB8); Glycerol-3-phosphate acyltransferase 1, mitochondrial (GPAM, Q9HCL2); Glycerol-3-phosphate dehydrogenase [NAD(+)], cytoplasmic (GPD1, P21695); Phosphatidylglycerophosphatase and protein-tyrosine phosphatase 1 (PTPMT1, Q8WUK0); 1-acyl-sn-glycerol-3-phosphate acyltransferase epsilon (AGPAT5, Q9NUQ2)

Metabolites
Anteisotridecanoyl-CoA; CDP-DG(a-13:0/a-13:0); CDP-DG(i-15:0/i-15:0); CL(a-13:0/a-13:0/i-15:0/i-15:0); Coenzyme A; Cytidine monophosphate; Cytidine triphosphate; Dihydroxyacetone phosphate; Glycerol 3-phosphate; Hydrogen Ion; LPA(a-13:0/0:0); NAD; NADH; PA(a-13:0/a-13:0); PG(a-13:0/a-13:0); PGP(a-13:0/a-13:0); Phosphate; Pyrophosphate; Water

Summary
Cardiolipin (CL) is an important component of the inner mitochondrial membrane where it constitutes about 20% of the total lipid composition. It is essential for the optimal function of numerous enzymes that are involved in mitochondrial energy metabolism. (Wikipedia) Cardiolipin biosynthesis occurs mainly in the mitochondria, but there also exists an alternative synthesis route for CDP-diacylglycerol that takes place in the endoplasmic reticulum. This second route may supplement this pathway. All membrane-localized enzymes are coloured dark green in the image. First, dihydroxyacetone phosphate (or glycerone phosphate) from glycolysis is used by the cytosolic enzyme glycerol-3-phosphate dehydrogenase [NAD(+)] to synthesize sn-glycerol 3-phosphate. Second, the mitochondrial outer membrane enzyme glycerol-3-phosphate acyltransferase esterifies an acyl-group to the sn-1 position of sn-glycerol 3-phosphate to form 1-acyl-sn-glycerol 3-phosphate (lysophosphatidic acid or LPA). Third, the enzyme 1-acyl-sn-glycerol-3-phosphate acyltransferase converts LPA into phosphatidic acid (PA or 1,2-diacyl-sn-glycerol 3-phosphate) by esterifying an acyl-group to the sn-2 position of the glycerol backbone. PA is then transferred to the inner mitochondrial membrane to continue cardiolipin synthesis. Fourth, magnesium-dependent phosphatidate cytidylyltransferase catalyzes the conversion of PA into CDP-diacylglycerol. Fifth, CDP-diacylglycerol--glycerol-3-phosphate 3-phosphatidyltransferase synthesizes phosphatidylglycerophosphate (PGP). Sixth, phosphatidylglycerophosphatase and protein-tyrosine phosphatase dephosphorylates PGP to form phosphatidylglycerol (PG). Last, cardiolipin synthase catalyzes the synthesis of cardiolipin by transferring a phosphatidyl group from a second CDP-diacylglycerol to PG. It requires a divalent metal cation cofactor. Newly synthesized cardiolipins undergo remodeling, a process carried out by the enzyme tafazzin. A mutated tafazzin gene disrupts this post-synthetic remodeling and causes Barth syndrome (BTHS), an X-linked human disease (PMID: 16973164). BTHS patients seem to lack acyl specificity and consequently, many potential cardiolipin species can exist (PMID: 16226238).

References
PMID 16678169, PMID 21173190, PMID 22409430, PMID 18238778, PMID 16460752, PMID 24549054, PMID 7772607, PMID 14702039, PMID 17974005